Pathway: Metabolic pathways - Escherichia coli O152:H28 SE11 (commensal) (part 2 of 10)
KEGG pathway ecy01100
Organism: Escherichia coli O152:H28 SE11 (commensal) (Prokaryotes > Bacteria > Enterobacteria > Escherichia)
Derived from the reference map by orthology, which does not show that the pathway is active here.

De novo purine biosynthesis, PRPP + glutamine => IMP (module M00048, complete in this genome)
9) 1-(5'-Phosphoribosyl)-5-amino-4-(N-succinocarboxamide)-imidazole <=> 1-(5'-Phosphoribosyl)-5-amino-4-imidazolecarboxamide. 1-(5'-Phosphoribosyl)-5-amino-4-(N-succinocarboxamide)-imidazole <=> Fumarate + 1-(5'-Phosphoribosyl)-5-amino-4-imidazolecarboxamide (R04559, EC 4.3.2.2). Catalysed by adenylosuccinate lyase: ECSE_1197.
10) 1-(5'-Phosphoribosyl)-5-amino-4-imidazolecarboxamide <=> 1-(5'-Phosphoribosyl)-5-formamido-4-imidazolecarboxamide. 10-Formyltetrahydrofolate + 1-(5'-Phosphoribosyl)-5-amino-4-imidazolecarboxamide <=> Tetrahydrofolate + 1-(5'-Phosphoribosyl)-5-formamido-4-imidazolecarboxamide (R04560, EC 2.1.2.3). Catalysed by phosphoribosylaminoimidazolecarboxamide formyltransferase / IMP cyclohydrolase: ECSE_4295.
11) 1-(5'-Phosphoribosyl)-5-formamido-4-imidazolecarboxamide <=> IMP. IMP + H2O <=> 1-(5'-Phosphoribosyl)-5-formamido-4-imidazolecarboxamide (R01127, EC 3.5.4.10). Catalysed by phosphoribosylaminoimidazolecarboxamide formyltransferase / IMP cyclohydrolase: ECSE_4295.

Pentose phosphate pathway (Pentose phosphate cycle) (module M00004, complete in this genome)
1) beta-D-Glucose 6-phosphate <=> D-Glucono-1,5-lactone 6-phosphate. beta-D-Glucose 6-phosphate + NADP+ <=> D-Glucono-1,5-lactone 6-phosphate + NADPH + H+ (R02736, EC 1.1.1.363, 1.1.1.49). Catalysed by glucose-6-phosphate 1-dehydrogenase: ECSE_2027. Alternatively: beta-D-Glucose 6-phosphate + NAD+ <=> D-Glucono-1,5-lactone 6-phosphate + NADH + H+ (R10907, EC 1.1.1.363). Catalysed by glucose-6-phosphate 1-dehydrogenase: ECSE_2027.
2) D-Glucono-1,5-lactone 6-phosphate <=> 6-Phospho-D-gluconate. D-Glucono-1,5-lactone 6-phosphate + H2O <=> 6-Phospho-D-gluconate (R02035, EC 3.1.1.31). Catalysed by 6-phosphogluconolactonase: ECSE_0820.
3) 6-Phospho-D-gluconate <=> D-Ribulose 5-phosphate. 6-Phospho-D-gluconate + NADP+ <=> D-Ribulose 5-phosphate + CO2 + NADPH + H+ (R01528, EC 1.1.1.44). Catalysed by 6-phosphogluconate dehydrogenase: ECSE_2303. Alternatively: 6-Phospho-D-gluconate + NAD+ <=> D-Ribulose 5-phosphate + CO2 + NADH + H+ (R10221, EC 1.1.1.343). Catalysed by 6-phosphogluconate dehydrogenase: ECSE_2303.
4) D-Ribulose 5-phosphate <=> D-Xylulose 5-phosphate (R01529, EC 5.1.3.1). Catalysed by ribulose-phosphate 3-epimerase: ECSE_3647.
5) From the product of step 3: D-Ribulose 5-phosphate <=> D-Ribose 5-phosphate. D-Ribose 5-phosphate <=> D-Ribulose 5-phosphate (R01056, EC 5.3.1.6). Catalysed by ribose 5-phosphate isomerase A: ECSE_3176; ribose 5-phosphate isomerase B: ECSE_4388.
6) D-Ribose 5-phosphate + D-Xylulose 5-phosphate <=> Sedoheptulose 7-phosphate + D-Glyceraldehyde 3-phosphate. Sedoheptulose 7-phosphate + D-Glyceraldehyde 3-phosphate <=> D-Ribose 5-phosphate + D-Xylulose 5-phosphate (R01641, EC 2.2.1.1). Catalysed by transketolase: ECSE_2746, ECSE_3203.
7) Sedoheptulose 7-phosphate + D-Glyceraldehyde 3-phosphate <=> D-Erythrose 4-phosphate + D-Fructose 6-phosphate (R08575, EC 2.2.1.2). Catalysed by transaldolase: ECSE_0008, ECSE_2745.
8) D-Erythrose 4-phosphate + D-Xylulose 5-phosphate <=> D-Fructose 6-phosphate + D-Glyceraldehyde 3-phosphate. D-Fructose 6-phosphate + D-Glyceraldehyde 3-phosphate <=> D-Erythrose 4-phosphate + D-Xylulose 5-phosphate (R01067, EC 2.2.1.1). Catalysed by transketolase: ECSE_2746, ECSE_3203.
9) D-Fructose 6-phosphate <=> alpha-D-Glucose 6-phosphate. alpha-D-Glucose 6-phosphate <=> D-Fructose 6-phosphate (R13199, EC 5.3.1.9). Catalysed by glucose-6-phosphate isomerase: ECSE_4314.
10) alpha-D-Glucose 6-phosphate <=> beta-D-Glucose 6-phosphate (R02739, EC 5.1.3.15, 5.3.1.9). Catalysed by glucose-6-phosphate 1-epimerase: ECSE_1951; glucose-6-phosphate isomerase: ECSE_4314.

Valine/isoleucine biosynthesis, pyruvate => valine / 2-oxobutanoate => isoleucine (module M00019, complete in this genome)
1) Pyruvate <=> (S)-2-Acetolactate. (S)-2-Acetolactate + CO2 <=> 2 Pyruvate (R00226, EC 2.2.1.6). Catalysed by acetolactate synthase I/II/III large subunit: ECSE_0079, ECSE_3955, ECSE_4051; acetolactate synthase I/III small subunit: ECSE_0080, ECSE_3954; acetolactate synthase II small subunit: ECSE_4052.
2) (S)-2-Acetolactate <=> 3-Hydroxy-3-methyl-2-oxobutanoic acid (R05071, EC 1.1.1.86). Catalysed by ketol-acid reductoisomerase: ECSE_4057.
3) 3-Hydroxy-3-methyl-2-oxobutanoic acid => (R)-2,3-Dihydroxy-3-methylbutanoate. (R)-2,3-Dihydroxy-3-methylbutanoate + NADP+ <=> 3-Hydroxy-3-methyl-2-oxobutanoic acid + NADPH + H+ (R04440, EC 1.1.1.86). Catalysed by ketol-acid reductoisomerase: ECSE_4057.
  Alternative to steps 2-3: (S)-2-Acetolactate => (R)-2,3-Dihydroxy-3-methylbutanoate. (R)-2,3-Dihydroxy-3-methylbutanoate + NADP+ <=> (S)-2-Acetolactate + NADPH + H+ (R04439, EC 1.1.1.86). Catalysed by ketol-acid reductoisomerase: ECSE_4057.
4) (R)-2,3-Dihydroxy-3-methylbutanoate <=> 3-Methyl-2-oxobutanoic acid. (R)-2,3-Dihydroxy-3-methylbutanoate <=> 3-Methyl-2-oxobutanoic acid + H2O (R04441, EC 4.2.1.9). Catalysed by dihydroxy-acid dehydratase: ECSE_4054.
5) 3-Methyl-2-oxobutanoic acid <=> L-Valine. L-Valine + 2-Oxoglutarate <=> 3-Methyl-2-oxobutanoic acid + L-Glutamate (R01214, EC 2.6.1.42). Catalysed by branched-chain amino acid aminotransferase: ECSE_4053.
6) New starting compound: 2-Oxobutanoate <=> (S)-2-Aceto-2-hydroxybutanoate. Pyruvate + 2-Oxobutanoate <=> (S)-2-Aceto-2-hydroxybutanoate + CO2 (R08648, EC 2.2.1.6). Catalysed by acetolactate synthase I/II/III large subunit: ECSE_0079, ECSE_3955, ECSE_4051; acetolactate synthase I/III small subunit: ECSE_0080, ECSE_3954; acetolactate synthase II small subunit: ECSE_4052.
7) (S)-2-Aceto-2-hydroxybutanoate <=> (R)-3-Hydroxy-3-methyl-2-oxopentanoate (R05069, EC 1.1.1.86). Catalysed by ketol-acid reductoisomerase: ECSE_4057.
8) (R)-3-Hydroxy-3-methyl-2-oxopentanoate => (R)-2,3-Dihydroxy-3-methylpentanoate. (R)-2,3-Dihydroxy-3-methylpentanoate + NADP+ <=> (R)-3-Hydroxy-3-methyl-2-oxopentanoate + NADPH + H+ (R05068, EC 1.1.1.86). Catalysed by ketol-acid reductoisomerase: ECSE_4057.
9) (R)-2,3-Dihydroxy-3-methylpentanoate <=> (S)-3-Methyl-2-oxopentanoic acid. (R)-2,3-Dihydroxy-3-methylpentanoate <=> (S)-3-Methyl-2-oxopentanoic acid + H2O (R05070, EC 4.2.1.9). Catalysed by dihydroxy-acid dehydratase: ECSE_4054.
10) (S)-3-Methyl-2-oxopentanoic acid <=> L-Isoleucine. L-Isoleucine + 2-Oxoglutarate <=> (S)-3-Methyl-2-oxopentanoic acid + L-Glutamate (R02199, EC 2.6.1.42). Catalysed by branched-chain amino acid aminotransferase: ECSE_4053.

Heme biosynthesis, plants and bacteria, glutamate => heme (module M00121, complete in this genome)
1) L-Glutamate <=> L-Glutamyl-tRNA(Glu). tRNA(Glu) + L-Glutamate + ATP <=> L-Glutamyl-tRNA(Glu) + Diphosphate + AMP (R05578, EC 6.1.1.17). Catalysed by glutamyl-tRNA synthetase: ECSE_2693.
2) L-Glutamyl-tRNA(Glu) <=> (S)-4-Amino-5-oxopentanoate. L-Glutamyl-tRNA(Glu) + NADPH + H+ <=> (S)-4-Amino-5-oxopentanoate + tRNA(Glu) + NADP+ (R04109, EC 1.2.1.70). Catalysed by glutamyl-tRNA reductase: ECSE_1260.
3) (S)-4-Amino-5-oxopentanoate <=> 5-Aminolevulinate. 5-Aminolevulinate <=> (S)-4-Amino-5-oxopentanoate (R02272, EC 5.4.3.8). Catalysed by glutamate-1-semialdehyde 2,1-aminomutase: ECSE_0155.
4) 5-Aminolevulinate <=> Porphobilinogen. 2 5-Aminolevulinate <=> Porphobilinogen + 2 H2O (R00036, EC 4.2.1.24). Catalysed by porphobilinogen synthase: ECSE_0391.
5) Porphobilinogen <=> Hydroxymethylbilane. 4 Porphobilinogen + H2O <=> Hydroxymethylbilane + 4 Ammonia (R00084, EC 2.5.1.61). Catalysed by hydroxymethylbilane synthase: ECSE_4086.
6) Hydroxymethylbilane <=> Uroporphyrinogen III. Hydroxymethylbilane <=> Uroporphyrinogen III + H2O (R03165, EC 4.2.1.75). Catalysed by uroporphyrinogen-III synthase: ECSE_4085.
7) Uroporphyrinogen III <=> Coproporphyrinogen III. Uroporphyrinogen III <=> Coproporphyrinogen III + 4 CO2 (R03197, EC 4.1.1.37). Catalysed by uroporphyrinogen decarboxylase: ECSE_4285.
8) Coproporphyrinogen III <=> Protoporphyrinogen IX. Coproporphyrinogen III + Oxygen <=> Protoporphyrinogen IX + 2 CO2 + 2 H2O (R03220, EC 1.3.3.3). Catalysed by coproporphyrinogen III oxidase: ECSE_2726. Alternatively: Coproporphyrinogen III + 2 S-Adenosyl-L-methionine <=> Protoporphyrinogen IX + 2 CO2 + 2 L-Methionine + 2 5'-Deoxyadenosine (R06895, EC 1.3.98.3). Catalysed by oxygen-independent coproporphyrinogen III oxidase: ECSE_4150.
9) Protoporphyrinogen IX <=> Protoporphyrin. Protoporphyrinogen IX + 3 Quinone <=> Protoporphyrin + 3 Hydroquinone (R09489, EC 1.3.5.3). Catalysed by menaquinone-dependent protoporphyrinogen oxidase: ECSE_4136.
10) Protoporphyrin <=> Heme. Protoporphyrin + Fe2+ <=> Heme + 2 H+ (R00310, EC 4.98.1.1). Catalysed by protoporphyrin/coproporphyrin ferrochelatase: ECSE_0500.

Histidine biosynthesis, PRPP => histidine (module M00026, complete in this genome)
1) 5-Phospho-alpha-D-ribose 1-diphosphate <=> 1-(5-Phospho-D-ribosyl)-ATP. 1-(5-Phospho-D-ribosyl)-ATP + Diphosphate <=> ATP + 5-Phospho-alpha-D-ribose 1-diphosphate (R01071, EC 2.4.2.17). Catalysed by ATP phosphoribosyltransferase: ECSE_2293.
2) 1-(5-Phospho-D-ribosyl)-ATP <=> Phosphoribosyl-AMP. 1-(5-Phospho-D-ribosyl)-ATP + H2O <=> Phosphoribosyl-AMP + Diphosphate (R04035, EC 3.6.1.31). Catalysed by phosphoribosyl-AMP cyclohydrolase / phosphoribosyl-ATP pyrophosphohydrolase: ECSE_2300.
3) Phosphoribosyl-AMP <=> 5-(5-Phospho-D-ribosylaminoformimino)-1-(5-phosphoribosyl)-imidazole-4-carboxamide. Phosphoribosyl-AMP + H2O <=> 5-(5-Phospho-D-ribosylaminoformimino)-1-(5-phosphoribosyl)-imidazole-4-carboxamide (R04037, EC 3.5.4.19). Catalysed by phosphoribosyl-AMP cyclohydrolase / phosphoribosyl-ATP pyrophosphohydrolase: ECSE_2300.
4) 5-(5-Phospho-D-ribosylaminoformimino)-1-(5-phosphoribosyl)-imidazole-4-carboxamide <=> N-(5'-Phospho-D-1'-ribulosylformimino)-5-amino-1-(5''-phospho-D-ribosyl)-4-imidazolecarboxamide (R04640, EC 5.3.1.16). Catalysed by phosphoribosylformimino-5-aminoimidazole carboxamide ribotide isomerase: ECSE_2298.
5) N-(5'-Phospho-D-1'-ribulosylformimino)-5-amino-1-(5''-phospho-D-ribosyl)-4-imidazolecarboxamide <=> D-erythro-1-(Imidazol-4-yl)glycerol 3-phosphate. N-(5'-Phospho-D-1'-ribulosylformimino)-5-amino-1-(5''-phospho-D-ribosyl)-4-imidazolecarboxamide + L-Glutamine <=> D-erythro-1-(Imidazol-4-yl)glycerol 3-phosphate + 1-(5'-Phosphoribosyl)-5-amino-4-imidazolecarboxamide + L-Glutamate (R04558, EC 4.3.2.10). Catalysed by imidazole glycerol-phosphate synthase subunit HisF: ECSE_2299; imidazole glycerol-phosphate synthase subunit HisH: ECSE_2297.
6) D-erythro-1-(Imidazol-4-yl)glycerol 3-phosphate <=> 3-(Imidazol-4-yl)-2-oxopropyl phosphate. D-erythro-1-(Imidazol-4-yl)glycerol 3-phosphate <=> 3-(Imidazol-4-yl)-2-oxopropyl phosphate + H2O (R03457, EC 4.2.1.19). Catalysed by imidazoleglycerol-phosphate dehydratase / histidinol-phosphatase: ECSE_2296.
7) 3-(Imidazol-4-yl)-2-oxopropyl phosphate <=> L-Histidinol phosphate. L-Histidinol phosphate + 2-Oxoglutarate <=> 3-(Imidazol-4-yl)-2-oxopropyl phosphate + L-Glutamate (R03243, EC 2.6.1.9). Catalysed by histidinol-phosphate aminotransferase: ECSE_2295.
8) L-Histidinol phosphate <=> L-Histidinol. L-Histidinol phosphate + H2O <=> L-Histidinol + Orthophosphate (R03013, EC 3.1.3.15). Catalysed by imidazoleglycerol-phosphate dehydratase / histidinol-phosphatase: ECSE_2296.
9) L-Histidinol <=> L-Histidinal. L-Histidinol + NAD+ <=> L-Histidinal + NADH + H+ (R03012, EC 1.1.1.23). Catalysed by histidinol dehydrogenase: ECSE_2294.
10) L-Histidinal <=> L-Histidine. L-Histidinal + H2O + NAD+ <=> L-Histidine + NADH + H+ (R01163, EC 1.1.1.23). Catalysed by histidinol dehydrogenase: ECSE_2294.

KDO2-lipid A biosynthesis, Raetz pathway, LpxL-LpxM type (module M00060, complete in this genome)
1) UDP-N-acetyl-alpha-D-glucosamine <=> UDP-3-O-(3-hydroxytetradecanoyl)-N-acetylglucosamine. (3R)-3-Hydroxytetradecanoyl-[acyl-carrier protein] + UDP-N-acetyl-alpha-D-glucosamine <=> Acyl-carrier protein + UDP-3-O-(3-hydroxytetradecanoyl)-N-acetylglucosamine (R04567, EC 2.3.1.129). Catalysed by UDP-N-acetylglucosamine acyltransferase: ECSE_0180.
2) UDP-3-O-(3-hydroxytetradecanoyl)-N-acetylglucosamine <=> UDP-3-O-(3-hydroxytetradecanoyl)-D-glucosamine. UDP-3-O-(3-hydroxytetradecanoyl)-N-acetylglucosamine + H2O <=> UDP-3-O-(3-hydroxytetradecanoyl)-D-glucosamine + Acetate (R04587, EC 3.5.1.108). Catalysed by UDP-3-O-[3-hydroxymyristoyl] N-acetylglucosamine deacetylase: ECSE_0098.
3) UDP-3-O-(3-hydroxytetradecanoyl)-D-glucosamine <=> UDP-2,3-bis(3-hydroxytetradecanoyl)glucosamine. UDP-3-O-(3-hydroxytetradecanoyl)-D-glucosamine + (3R)-3-Hydroxytetradecanoyl-[acyl-carrier protein] <=> UDP-2,3-bis(3-hydroxytetradecanoyl)glucosamine + Acyl-carrier protein (R04550, EC 2.3.1.191). Catalysed by UDP-3-O-[3-hydroxymyristoyl] glucosamine N-acyltransferase: ECSE_0178.
4) UDP-2,3-bis(3-hydroxytetradecanoyl)glucosamine <=> Lipid X. UDP-2,3-bis(3-hydroxytetradecanoyl)glucosamine + H2O <=> UMP + Lipid X (R04549, EC 3.6.1.54). Catalysed by UDP-2,3-diacylglucosamine hydrolase: ECSE_0549.
5) UDP-2,3-bis(3-hydroxytetradecanoyl)glucosamine + Lipid X <=> Lipid A disaccharide. UDP-2,3-bis(3-hydroxytetradecanoyl)glucosamine + Lipid X <=> UDP + Lipid A disaccharide (R04606, EC 2.4.1.182). Catalysed by lipid-A-disaccharide synthase: ECSE_0181.
6) Lipid A disaccharide <=> 2,3,2'3'-Tetrakis(3-hydroxytetradecanoyl)-D-glucosaminyl-1,6-beta-D-glucosamine 1,4'-bisphosphate. ATP + Lipid A disaccharide <=> ADP + 2,3,2'3'-Tetrakis(3-hydroxytetradecanoyl)-D-glucosaminyl-1,6-beta-D-glucosamine 1,4'-bisphosphate (R04657, EC 2.7.1.130). Catalysed by tetraacyldisaccharide 4'-kinase: ECSE_0974.
7) 2,3,2'3'-Tetrakis(3-hydroxytetradecanoyl)-D-glucosaminyl-1,6-beta-D-glucosamine 1,4'-bisphosphate <=> 3-Deoxy-D-manno-octulosonyl-lipid IV(A). 2,3,2'3'-Tetrakis(3-hydroxytetradecanoyl)-D-glucosaminyl-1,6-beta-D-glucosamine 1,4'-bisphosphate + CMP-3-deoxy-D-manno-octulosonate <=> 3-Deoxy-D-manno-octulosonyl-lipid IV(A) + CMP (R04658, EC 2.4.99.12). Catalysed by 3-deoxy-D-manno-octulosonic-acid transferase: ECSE_3913.
8) 3-Deoxy-D-manno-octulosonyl-lipid IV(A) <=> KDO2-lipid IVA. 3-Deoxy-D-manno-octulosonyl-lipid IV(A) + CMP-3-deoxy-D-manno-octulosonate <=> KDO2-lipid IVA + CMP (R05074, EC 2.4.99.13). Catalysed by 3-deoxy-D-manno-octulosonic-acid transferase: ECSE_3913.
9) KDO2-lipid IVA <=> Lauroyl-KDO2-lipid IV(A). Dodecanoyl-[acyl-carrier protein] + KDO2-lipid IVA <=> Lauroyl-KDO2-lipid IV(A) + Acyl-carrier protein (R05146, EC 2.3.1.241). Catalysed by Kdo2-lipid IVA lauroyltransferase/acyltransferase: ECSE_1117.
10) Lauroyl-KDO2-lipid IV(A) <=> KDO2-lipid A. Tetradecanoyl-[acp] + Lauroyl-KDO2-lipid IV(A) <=> KDO2-lipid A + Acyl-carrier protein (R05075, EC 2.3.1.243). Catalysed by lauroyl-Kdo2-lipid IVA myristoyltransferase: ECSE_2031.

Glycolysis (Embden-Meyerhof pathway), glucose => pyruvate (module M00001, complete in this genome)
1) alpha-D-Glucose <=> alpha-D-Glucose 6-phosphate. ATP + alpha-D-Glucose <=> ADP + alpha-D-Glucose 6-phosphate (R01786, EC 2.7.1.2). Catalysed by glucokinase: ECSE_2685.
2) alpha-D-Glucose 6-phosphate <=> D-Fructose 6-phosphate. Reaction R13199 (ECSE_4314), as in step 9 of module M00004.
3) D-Fructose 6-phosphate <=> D-Fructose 1,6-bisphosphate. ATP + D-Fructose 6-phosphate <=> ADP + D-Fructose 1,6-bisphosphate (R00756, EC 2.7.1.11). Catalysed by 6-phosphofructokinase 1: ECSE_4204; 6-phosphofructokinase 2: ECSE_1892.
4) D-Fructose 1,6-bisphosphate <=> Glycerone phosphate + D-Glyceraldehyde 3-phosphate (R01068, EC 4.1.2.13). Catalysed by fructose-bisphosphate aldolase, class II: ECSE_3189; fructose-bisphosphate aldolase, class I: ECSE_2366.
5) Glycerone phosphate <=> D-Glyceraldehyde 3-phosphate. D-Glyceraldehyde 3-phosphate <=> Glycerone phosphate (R01015, EC 5.3.1.1). Catalysed by triosephosphate isomerase (TIM): ECSE_4208.
6) D-Glyceraldehyde 3-phosphate <=> 3-Phospho-D-glyceroyl phosphate. D-Glyceraldehyde 3-phosphate + Orthophosphate + NAD+ <=> 3-Phospho-D-glyceroyl phosphate + NADH + H+ (R01061, EC 1.2.1.12). Catalysed by glyceraldehyde 3-phosphate dehydrogenase (phosphorylating): ECSE_1499, ECSE_1950.
7) 3-Phospho-D-glyceroyl phosphate <=> 3-Phospho-D-glycerate. ATP + 3-Phospho-D-glycerate <=> ADP + 3-Phospho-D-glyceroyl phosphate (R01512, EC 2.7.2.3). Catalysed by phosphoglycerate kinase: ECSE_3190.
8) 3-Phospho-D-glycerate <=> 2-Phospho-D-glycerate. 2-Phospho-D-glycerate <=> 3-Phospho-D-glycerate (R01518, EC 5.4.2.11, 5.4.2.12). Catalysed by 2,3-bisphosphoglycerate-dependent phosphoglycerate mutase: ECSE_0808; 2,3-bisphosphoglycerate-independent phosphoglycerate mutase: ECSE_3895; 2,3-bisphosphoglycerate-dependent phosphoglycerate mutase: ECSE_4671.
9) 2-Phospho-D-glycerate <=> Phosphoenolpyruvate. 2-Phospho-D-glycerate <=> Phosphoenolpyruvate + H2O (R00658, EC 4.2.1.11). Catalysed by enolase 1/2/3: ECSE_3037.
10) Phosphoenolpyruvate <=> Pyruvate. ATP + Pyruvate <=> ADP + Phosphoenolpyruvate (R00200, EC 2.7.1.40). Catalysed by pyruvate kinase: ECSE_1799, ECSE_2030.

Lysine biosynthesis, succinyl-DAP pathway, aspartate => lysine (module M00016, complete in this genome)
1) L-Aspartate <=> 4-Phospho-L-aspartate. ATP + L-Aspartate <=> ADP + 4-Phospho-L-aspartate (R00480, EC 2.7.2.4). Catalysed by aspartate kinase: ECSE_4313; bifunctional aspartokinase / homoserine dehydrogenase 1: ECSE_0002; bifunctional aspartokinase / homoserine dehydrogenase 2: ECSE_4234.
2) 4-Phospho-L-aspartate <=> L-Aspartate 4-semialdehyde. L-Aspartate 4-semialdehyde + Orthophosphate + NADP+ <=> 4-Phospho-L-aspartate + NADPH + H+ (R02291, EC 1.2.1.11). Catalysed by aspartate-semialdehyde dehydrogenase: ECSE_3702.
3) L-Aspartate 4-semialdehyde <=> (2S,4S)-4-Hydroxy-2,3,4,5-tetrahydrodipicolinate. L-Aspartate 4-semialdehyde + Pyruvate <=> (2S,4S)-4-Hydroxy-2,3,4,5-tetrahydrodipicolinate + H2O (R10147, EC 4.3.3.7). Catalysed by 4-hydroxy-tetrahydrodipicolinate synthase: ECSE_2762.
4) (2S,4S)-4-Hydroxy-2,3,4,5-tetrahydrodipicolinate <=> 2,3,4,5-Tetrahydrodipicolinate. 2,3,4,5-Tetrahydrodipicolinate + NAD+ + H2O <=> (2S,4S)-4-Hydroxy-2,3,4,5-tetrahydrodipicolinate + NADH + H+ (R04198, EC 1.17.1.8). Catalysed by 4-hydroxy-tetrahydrodipicolinate reductase: ECSE_0029. Alternatively: 2,3,4,5-Tetrahydrodipicolinate + NADP+ + H2O <=> (2S,4S)-4-Hydroxy-2,3,4,5-tetrahydrodipicolinate + NADPH + H+ (R04199, EC 1.17.1.8). Catalysed by 4-hydroxy-tetrahydrodipicolinate reductase: ECSE_0029.
5) 2,3,4,5-Tetrahydrodipicolinate <=> N-Succinyl-2-L-amino-6-oxoheptanedioate. Succinyl-CoA + 2,3,4,5-Tetrahydrodipicolinate + H2O <=> CoA + N-Succinyl-2-L-amino-6-oxoheptanedioate (R04365, EC 2.3.1.117). Catalysed by 2,3,4,5-tetrahydropyridine-2,6-dicarboxylate N-succinyltransferase: ECSE_0165.
6) N-Succinyl-2-L-amino-6-oxoheptanedioate <=> N-Succinyl-LL-2,6-diaminoheptanedioate. N-Succinyl-LL-2,6-diaminoheptanedioate + 2-Oxoglutarate <=> N-Succinyl-2-L-amino-6-oxoheptanedioate + L-Glutamate (R04475, EC 2.6.1.17). Catalysed by acetylornithine/N-succinyldiaminopimelate aminotransferase: ECSE_3621.
7) N-Succinyl-LL-2,6-diaminoheptanedioate <=> LL-2,6-Diaminoheptanedioate. N-Succinyl-LL-2,6-diaminoheptanedioate + H2O <=> Succinate + LL-2,6-Diaminoheptanedioate (R02734, EC 3.5.1.18). Catalysed by succinyl-diaminopimelate desuccinylase: ECSE_2753.
8) LL-2,6-Diaminoheptanedioate <=> meso-2,6-Diaminoheptanedioate (R02735, EC 5.1.1.7). Catalysed by diaminopimelate epimerase: ECSE_4096.
9) meso-2,6-Diaminoheptanedioate <=> L-Lysine. meso-2,6-Diaminoheptanedioate <=> L-Lysine + CO2 (R00451, EC 4.1.1.20). Catalysed by diaminopimelate decarboxylase: ECSE_3095.

Methionine biosynthesis, aspartate => homoserine => methionine (module M00017, complete in this genome)
1) L-Aspartate <=> 4-Phospho-L-aspartate. Reaction R00480 (ECSE_4313, ECSE_0002, ECSE_4234), as in step 1 of module M00016.
2) 4-Phospho-L-aspartate <=> L-Aspartate 4-semialdehyde. Reaction R02291 (ECSE_3702), as in step 2 of module M00016.
3) L-Aspartate 4-semialdehyde <=> L-Homoserine. L-Homoserine + NAD+ <=> L-Aspartate 4-semialdehyde + NADH + H+ (R01773, EC 1.1.1.3). Catalysed by bifunctional aspartokinase / homoserine dehydrogenase 1: ECSE_0002; bifunctional aspartokinase / homoserine dehydrogenase 2: ECSE_4234. Alternatively: L-Homoserine + NADP+ <=> L-Aspartate 4-semialdehyde + NADPH + H+ (R01775, EC 1.1.1.3). Catalysed by bifunctional aspartokinase / homoserine dehydrogenase 1: ECSE_0002; bifunctional aspartokinase / homoserine dehydrogenase 2: ECSE_4234.
4) L-Homoserine <=> O-Succinyl-L-homoserine. Succinyl-CoA + L-Homoserine <=> CoA + O-Succinyl-L-homoserine (R01777, EC 2.3.1.46). Catalysed by homoserine O-succinyltransferase/O-acetyltransferase: ECSE_4298.
5) O-Succinyl-L-homoserine <=> L-Cystathionine. O-Succinyl-L-homoserine + L-Cysteine <=> L-Cystathionine + Succinate (R03260, EC 2.5.1.48). Catalysed by cystathionine gamma-synthase: ECSE_4233.
6) From the product of step 3: L-Homoserine <=> O-Phospho-L-homoserine. ATP + L-Homoserine <=> ADP + O-Phospho-L-homoserine (R01771, EC 2.7.1.39). Catalysed by homoserine kinase: ECSE_0003.
7) O-Phospho-L-homoserine <=> L-Cystathionine. Reaction R13363. No gene is listed for this step.
8) L-Cystathionine <=> L-Homocysteine. L-Cystathionine + H2O <=> L-Homocysteine + Ammonia + Pyruvate (R01286, EC 4.4.1.13). Catalysed by cysteine-S-conjugate beta-lyase: ECSE_3292; cysteine-S-conjugate beta-lyase: ECSE_1743.
9) L-Homocysteine <=> L-Methionine. 5-Methyltetrahydrofolate + L-Homocysteine <=> Tetrahydrofolate + L-Methionine (R00946, EC 2.1.1.13). Catalysed by 5-methyltetrahydrofolate--homocysteine methyltransferase: ECSE_4304. Alternatively: 5-Methyltetrahydropteroyltri-L-glutamate + L-Homocysteine <=> Tetrahydropteroyltri-L-glutamate + L-Methionine (R04405, EC 2.1.1.14). Catalysed by 5-methyltetrahydropteroyltriglutamate--homocysteine methyltransferase: ECSE_4117.

Pimeloyl-ACP biosynthesis, BioC-BioH pathway, malonyl-ACP => pimeloyl-ACP (module M00572, complete in this genome)
1) Malonyl-[acyl-carrier protein] <=> Malonyl-[acp] methyl ester. S-Adenosyl-L-methionine + Malonyl-[acyl-carrier protein] <=> S-Adenosyl-L-homocysteine + Malonyl-[acp] methyl ester (R09543, EC 2.1.1.197). Catalysed by malonyl-CoA O-methyltransferase: ECSE_0830.
2) Malonyl-[acp] methyl ester <=> 3-Ketoglutaryl-[acp] methyl ester. Malonyl-[acp] methyl ester + Malonyl-[acyl-carrier protein] <=> 3-Ketoglutaryl-[acp] methyl ester + CO2 + Acyl-carrier protein (R10115, EC 2.3.1.179, 2.3.1.41). Catalysed by 3-oxoacyl-[acyl-carrier-protein] synthase I: ECSE_2632; 3-oxoacyl-[acyl-carrier-protein] synthase II: ECSE_1159.
3) 3-Ketoglutaryl-[acp] methyl ester <=> 3-Hydroxyglutaryl-[acp] methyl ester. 3-Ketoglutaryl-[acp] methyl ester + NADPH + H+ <=> 3-Hydroxyglutaryl-[acp] methyl ester + NADP+ (R10116, EC 1.1.1.100). Catalysed by 3-oxoacyl-[acyl-carrier protein] reductase: ECSE_0273, ECSE_1157.
4) 3-Hydroxyglutaryl-[acp] methyl ester <=> Enoylglutaryl-[acp] methyl ester. 3-Hydroxyglutaryl-[acp] methyl ester <=> Enoylglutaryl-[acp] methyl ester + H2O (R10117, EC 4.2.1.59). Catalysed by 3-hydroxyacyl-[acyl-carrier-protein] dehydratase: ECSE_0179.
5) Enoylglutaryl-[acp] methyl ester <=> Glutaryl-[acp] methyl ester. Enoylglutaryl-[acp] methyl ester + NADPH + H+ <=> Glutaryl-[acp] methyl ester + NADP+ (R10118, EC 1.3.1.10). Catalysed by enoyl-[acyl-carrier protein] reductase I: ECSE_1340.
6) Glutaryl-[acp] methyl ester <=> 3-Ketopimeloyl-[acp] methyl ester. Glutaryl-[acp] methyl ester + Malonyl-[acyl-carrier protein] <=> 3-Ketopimeloyl-[acp] methyl ester + CO2 + Acyl-carrier protein (R10119, EC 2.3.1.179, 2.3.1.41). Catalysed by 3-oxoacyl-[acyl-carrier-protein] synthase I: ECSE_2632; 3-oxoacyl-[acyl-carrier-protein] synthase II: ECSE_1159.
7) 3-Ketopimeloyl-[acp] methyl ester <=> 3-Hydroxypimeloyl-[acp] methyl ester. 3-Ketopimeloyl-[acp] methyl ester + NADPH + H+ <=> 3-Hydroxypimeloyl-[acp] methyl ester + NADP+ (R10120, EC 1.1.1.100). Catalysed by 3-oxoacyl-[acyl-carrier protein] reductase: ECSE_0273, ECSE_1157.
8) 3-Hydroxypimeloyl-[acp] methyl ester <=> Enoylpimeloyl-[acp] methyl ester. 3-Hydroxypimeloyl-[acp] methyl ester <=> Enoylpimeloyl-[acp] methyl ester + H2O (R10121, EC 4.2.1.59). Catalysed by 3-hydroxyacyl-[acyl-carrier-protein] dehydratase: ECSE_0179.
9) Enoylpimeloyl-[acp] methyl ester <=> Pimeloyl-[acyl-carrier protein] methyl ester. Enoylpimeloyl-[acp] methyl ester + NADPH + H+ <=> Pimeloyl-[acyl-carrier protein] methyl ester + NADP+ (R10122, EC 1.3.1.10). Catalysed by enoyl-[acyl-carrier protein] reductase I: ECSE_1340.
10) Pimeloyl-[acyl-carrier protein] methyl ester <=> Pimeloyl-[acyl-carrier protein]. Pimeloyl-[acyl-carrier protein] methyl ester + H2O <=> Pimeloyl-[acyl-carrier protein] + Methanol (R09725, EC 3.1.1.85). Catalysed by pimeloyl-[acyl-carrier protein] methyl ester esterase: ECSE_3679.

Riboflavin biosynthesis, plants and bacteria, GTP => riboflavin/FMN/FAD (module M00125, complete in this genome)
1) GTP <=> 2,5-Diamino-6-(5-phospho-D-ribosylamino)pyrimidin-4(3H)-one. GTP + 4 H2O <=> Formate + 2,5-Diamino-6-(5-phospho-D-ribosylamino)pyrimidin-4(3H)-one + 2 Orthophosphate (R00425, EC 3.5.4.25). Catalysed by GTP cyclohydrolase II: ECSE_1327.
2) 2,5-Diamino-6-(5-phospho-D-ribosylamino)pyrimidin-4(3H)-one <=> 5-Amino-6-(5'-phosphoribosylamino)uracil. 2,5-Diamino-6-(5-phospho-D-ribosylamino)pyrimidin-4(3H)-one + H2O <=> 5-Amino-6-(5'-phosphoribosylamino)uracil + Ammonia (R03459, EC 3.5.4.26). Catalysed by diaminohydroxyphosphoribosylaminopyrimidine deaminase / 5-amino-6-(5-phosphoribosylamino)uracil reductase: ECSE_0436.
3) 5-Amino-6-(5'-phosphoribosylamino)uracil <=> 5-Amino-6-(5'-phospho-D-ribitylamino)uracil. 5-Amino-6-(5'-phospho-D-ribitylamino)uracil + NADP+ <=> 5-Amino-6-(5'-phosphoribosylamino)uracil + NADPH + H+ (R03458, EC 1.1.1.193). Catalysed by diaminohydroxyphosphoribosylaminopyrimidine deaminase / 5-amino-6-(5-phosphoribosylamino)uracil reductase: ECSE_0436.
4) 5-Amino-6-(5'-phospho-D-ribitylamino)uracil <=> 5-Amino-6-(1-D-ribitylamino)uracil. 5-Amino-6-(5'-phospho-D-ribitylamino)uracil + H2O <=> 5-Amino-6-(1-D-ribitylamino)uracil + Orthophosphate (R07280, EC 3.1.3.104). Catalysed by FMN hydrolase / 5-amino-6-(5-phospho-D-ribitylamino)uracil phosphatase: ECSE_0902; FMN hydrolase / 5-amino-6-(5-phospho-D-ribitylamino)uracil phosphatase: ECSE_4099.
5) New starting compound: D-Ribulose 5-phosphate <=> L-3,4-Dihydroxybutan-2-one 4-phosphate. D-Ribulose 5-phosphate <=> L-3,4-Dihydroxybutan-2-one 4-phosphate + Formate (R07281, EC 4.1.99.12). Catalysed by 3,4-dihydroxy 2-butanone 4-phosphate synthase: ECSE_3322.
6) 5-Amino-6-(1-D-ribitylamino)uracil + L-3,4-Dihydroxybutan-2-one 4-phosphate <=> 6,7-Dimethyl-8-(D-ribityl)lumazine. 5-Amino-6-(1-D-ribitylamino)uracil + L-3,4-Dihydroxybutan-2-one 4-phosphate <=> 6,7-Dimethyl-8-(D-ribityl)lumazine + 2 H2O + Orthophosphate (R04457, EC 2.5.1.78). Catalysed by 6,7-dimethyl-8-ribityllumazine synthase: ECSE_0437.
7) 6,7-Dimethyl-8-(D-ribityl)lumazine <=> Riboflavin. 2 6,7-Dimethyl-8-(D-ribityl)lumazine <=> Riboflavin + 5-Amino-6-(1-D-ribitylamino)uracil (R00066, EC 2.5.1.9). Catalysed by riboflavin synthase: ECSE_1786.
8) Riboflavin <=> FMN. ATP + Riboflavin <=> ADP + FMN (R00549, EC 2.7.1.26). Catalysed by riboflavin kinase / FMN adenylyltransferase: ECSE_0023.
9) FMN <=> FAD. ATP + FMN <=> Diphosphate + FAD (R00161, EC 2.7.7.2). Catalysed by riboflavin kinase / FMN adenylyltransferase: ECSE_0023.

Menaquinone biosynthesis, chorismate (+ polyprenyl-PP) => menaquinol (module M00116, complete in this genome)
1) Chorismate <=> Isochorismate (R01717, EC 5.4.4.2). Catalysed by isochorismate synthase: ECSE_0660; menaquinone-specific isochorismate synthase: ECSE_2525.
2) Isochorismate <=> 2-Succinyl-5-enolpyruvyl-6-hydroxy-3-cyclohexene-1-carboxylate. Isochorismate + 2-Oxoglutarate <=> 2-Succinyl-5-enolpyruvyl-6-hydroxy-3-cyclohexene-1-carboxylate + CO2 (R08165, EC 2.2.1.9). Catalysed by 2-succinyl-5-enolpyruvyl-6-hydroxy-3-cyclohexene-1-carboxylate synthase: ECSE_2524.
3) 2-Succinyl-5-enolpyruvyl-6-hydroxy-3-cyclohexene-1-carboxylate <=> (1R,6R)-6-Hydroxy-2-succinylcyclohexa-2,4-diene-1-carboxylate. 2-Succinyl-5-enolpyruvyl-6-hydroxy-3-cyclohexene-1-carboxylate <=> (1R,6R)-6-Hydroxy-2-succinylcyclohexa-2,4-diene-1-carboxylate + Pyruvate (R08166, EC 4.2.99.20). Catalysed by 2-succinyl-6-hydroxy-2,4-cyclohexadiene-1-carboxylate synthase: ECSE_2523.
4) (1R,6R)-6-Hydroxy-2-succinylcyclohexa-2,4-diene-1-carboxylate <=> 2-Succinylbenzoate. 2-Succinylbenzoate + H2O <=> (1R,6R)-6-Hydroxy-2-succinylcyclohexa-2,4-diene-1-carboxylate (R04031, EC 4.2.1.113). Catalysed by o-succinylbenzoate synthase: ECSE_2521.
5) 2-Succinylbenzoate <=> 2-Succinylbenzoyl-CoA. ATP + 2-Succinylbenzoate + CoA <=> AMP + Diphosphate + 2-Succinylbenzoyl-CoA (R04030, EC 6.2.1.26). Catalysed by o-succinylbenzoate---CoA ligase: ECSE_2520.
6) 2-Succinylbenzoyl-CoA <=> 1,4-Dihydroxy-2-naphthoyl-CoA. 2-Succinylbenzoyl-CoA <=> 1,4-Dihydroxy-2-naphthoyl-CoA + H2O (R07263, EC 4.1.3.36). Catalysed by naphthoate synthase: ECSE_2522.
